Pantoea.dispersa_12_model (LanCong07/maize): Pyruvate metabolism
Organism: Pantoea dispersa
4 reactions and 1 gene.
The model file names no subsystems; reactions are grouped by the subsystem or pathway that their identifiers have in BiGG, VMH, KEGG or MetaCyc, so a group may be only a fragment of its pathway.

1. AADb
   Acetate + ATP <-> Acetyl-adenylate + Diphosphate  (cytosol)

2. AADa
   Acetyl-adenylate + Coenzyme A <-> Acetyl-CoA + AMP  (cytosol)

3. Acetaldehyde dehydrogenase (acetylating), EC 1.2.1.10
   Acetaldehyde + Coenzyme A + Nicotinamide adenine dinucleotide <-> Acetyl-CoA + H+ + Nicotinamide adenine dinucleotide - reduced  (cytosol)
   Genes: bin1_fa_8

4. Alcohol dehydrogenase (ethanol), EC 1.1.1.1, 1.1.1.71
   Ethanol + Nicotinamide adenine dinucleotide <-> Acetaldehyde + H+ + Nicotinamide adenine dinucleotide - reduced  (cytosol)
   Genes: bin1_fa_8